A KEGG organism pathway
Organism: Burkholderia vietnamiensis G4 (Prokaryotes > Bacteria > Betaproteobacteria > Burkholderia)
Genes are placed on KEGG's reference pathway by orthology. The organism may not use every step.

## Reaction sequence 1
Step 1: Acetyl-[acyl-carrier protein] + Malonyl-[acyl-carrier protein] => Acetoacetyl-[acp]. Acetyl-[acyl-carrier protein] + Malonyl-[acyl-carrier protein] <=> Acetoacetyl-[acp] + CO2 + Acyl-carrier protein (R04355, EC 2.3.1.179, 2.3.1.41). Catalysed by 3-oxoacyl-[acyl-carrier-protein] synthase I: Bcep1808_2871, Bcep1808_5964, Bcep1808_5968; 3-oxoacyl-[acyl-carrier-protein] synthase II: Bcep1808_1044, Bcep1808_4002, Bcep1808_5967.
Step 2: Acetoacetyl-[acp] => (3R)-3-Hydroxybutanoyl-[acyl-carrier protein]. (3R)-3-Hydroxybutanoyl-[acyl-carrier protein] + NADP+ <=> Acetoacetyl-[acp] + NADPH + H+ (R04533, EC 1.1.1.100). Catalysed by 3-oxoacyl-[acyl-carrier protein] reductase: Bcep1808_1042, Bcep1808_1382, Bcep1808_2377, Bcep1808_2505, Bcep1808_2562, Bcep1808_2863, Bcep1808_5966.
Step 3: (3R)-3-Hydroxybutanoyl-[acyl-carrier protein] => But-2-enoyl-[acyl-carrier protein]. (3R)-3-Hydroxybutanoyl-[acyl-carrier protein] <=> But-2-enoyl-[acyl-carrier protein] + H2O (R04428, EC 4.2.1.59). Catalysed by 3-hydroxyacyl-[acyl-carrier-protein] dehydratase: Bcep1808_1914.
Step 4: But-2-enoyl-[acyl-carrier protein] => Butyryl-[acp]. Butyryl-[acp] + NAD+ <=> But-2-enoyl-[acyl-carrier protein] + NADH + H+ (R04429, EC 1.3.1.9). Catalysed by enoyl-[acyl-carrier protein] reductase I: Bcep1808_6177; enoyl-[acyl-carrier protein] reductase / trans-2-enoyl-CoA reductase (NAD+): Bcep1808_3641. Alternatively: Butyryl-[acp] + NADP+ <=> But-2-enoyl-[acyl-carrier protein] + NADPH + H+ (R04430, EC 1.3.1.10). Catalysed by enoyl-[acyl-carrier protein] reductase I: Bcep1808_6177.
Step 5: Butyryl-[acp] + Malonyl-[acyl-carrier protein] => 3-Oxohexanoyl-[acp]. Butyryl-[acp] + Malonyl-[acyl-carrier protein] <=> 3-Oxohexanoyl-[acp] + CO2 + Acyl-carrier protein (R04952, EC 2.3.1.179, 2.3.1.41). Catalysed by 3-oxoacyl-[acyl-carrier-protein] synthase I: Bcep1808_2871, Bcep1808_5964, Bcep1808_5968; 3-oxoacyl-[acyl-carrier-protein] synthase II: Bcep1808_1044, Bcep1808_4002, Bcep1808_5967.
Step 6: 3-Oxohexanoyl-[acp] => (3R)-3-Hydroxyhexanoyl-[acyl-carrier protein]. (3R)-3-Hydroxyhexanoyl-[acyl-carrier protein] + NADP+ <=> 3-Oxohexanoyl-[acp] + NADPH + H+ (R04953, EC 1.1.1.100). Catalysed by 3-oxoacyl-[acyl-carrier protein] reductase: Bcep1808_1042, Bcep1808_1382, Bcep1808_2377, Bcep1808_2505, Bcep1808_2562, Bcep1808_2863, Bcep1808_5966.
Step 7: (3R)-3-Hydroxyhexanoyl-[acyl-carrier protein] => trans-Hex-2-enoyl-[acp]. (3R)-3-Hydroxyhexanoyl-[acyl-carrier protein] <=> trans-Hex-2-enoyl-[acp] + H2O (R04954, EC 4.2.1.59). Catalysed by 3-hydroxyacyl-[acyl-carrier-protein] dehydratase: Bcep1808_1914.
Step 8: trans-Hex-2-enoyl-[acp] => Hexanoyl-[acp]. Hexanoyl-[acp] + NAD+ <=> trans-Hex-2-enoyl-[acp] + NADH + H+ (R04955, EC 1.3.1.9). Catalysed by enoyl-[acyl-carrier protein] reductase I: Bcep1808_6177; enoyl-[acyl-carrier protein] reductase / trans-2-enoyl-CoA reductase (NAD+): Bcep1808_3641. Alternatively: Hexanoyl-[acp] + NADP+ <=> trans-Hex-2-enoyl-[acp] + NADPH + H+ (R04956, EC 1.3.1.10). Catalysed by enoyl-[acyl-carrier protein] reductase I: Bcep1808_6177.
Step 9: Hexanoyl-[acp] + Malonyl-[acyl-carrier protein] => 3-Oxooctanoyl-[acp]. Hexanoyl-[acp] + Malonyl-[acyl-carrier protein] <=> 3-Oxooctanoyl-[acp] + CO2 + Acyl-carrier protein (R04957, EC 2.3.1.179, 2.3.1.41). Catalysed by 3-oxoacyl-[acyl-carrier-protein] synthase I: Bcep1808_2871, Bcep1808_5964, Bcep1808_5968; 3-oxoacyl-[acyl-carrier-protein] synthase II: Bcep1808_1044, Bcep1808_4002, Bcep1808_5967.
Step 10: 3-Oxooctanoyl-[acp] => (3R)-3-Hydroxyoctanoyl-[acyl-carrier protein]. (3R)-3-Hydroxyoctanoyl-[acyl-carrier protein] + NADP+ <=> 3-Oxooctanoyl-[acp] + NADPH + H+ (R04536, EC 1.1.1.100). Catalysed by 3-oxoacyl-[acyl-carrier protein] reductase: Bcep1808_1042, Bcep1808_1382, Bcep1808_2377, Bcep1808_2505, Bcep1808_2562, Bcep1808_2863, Bcep1808_5966.
Step 11: (3R)-3-Hydroxyoctanoyl-[acyl-carrier protein] => trans-Oct-2-enoyl-[acp]. (3R)-3-Hydroxyoctanoyl-[acyl-carrier protein] <=> trans-Oct-2-enoyl-[acp] + H2O (R04537, EC 4.2.1.59). Catalysed by 3-hydroxyacyl-[acyl-carrier-protein] dehydratase: Bcep1808_1914.
Step 12: trans-Oct-2-enoyl-[acp] => Octanoyl-[acp]. Octanoyl-[acp] + NAD+ <=> trans-Oct-2-enoyl-[acp] + NADH + H+ (R04958, EC 1.3.1.9). Catalysed by enoyl-[acyl-carrier protein] reductase I: Bcep1808_6177; enoyl-[acyl-carrier protein] reductase / trans-2-enoyl-CoA reductase (NAD+): Bcep1808_3641. Alternatively: Octanoyl-[acp] + NADP+ <=> trans-Oct-2-enoyl-[acp] + NADPH + H+ (R04959, EC 1.3.1.10). Catalysed by enoyl-[acyl-carrier protein] reductase I: Bcep1808_6177.
Step 13: Octanoyl-[acp] + Malonyl-[acyl-carrier protein] => 3-Oxodecanoyl-[acp]. Octanoyl-[acp] + Malonyl-[acyl-carrier protein] <=> 3-Oxodecanoyl-[acp] + CO2 + Acyl-carrier protein (R04960, EC 2.3.1.179, 2.3.1.41). Catalysed by 3-oxoacyl-[acyl-carrier-protein] synthase I: Bcep1808_2871, Bcep1808_5964, Bcep1808_5968; 3-oxoacyl-[acyl-carrier-protein] synthase II: Bcep1808_1044, Bcep1808_4002, Bcep1808_5967.
Step 14: 3-Oxodecanoyl-[acp] => (3R)-3-Hydroxydecanoyl-[acyl-carrier protein]. (3R)-3-Hydroxydecanoyl-[acyl-carrier protein] + NADP+ <=> 3-Oxodecanoyl-[acp] + NADPH (R04534, EC 1.1.1.100). Catalysed by 3-oxoacyl-[acyl-carrier protein] reductase: Bcep1808_1042, Bcep1808_1382, Bcep1808_2377, Bcep1808_2505, Bcep1808_2562, Bcep1808_2863, Bcep1808_5966.
Step 15: (3R)-3-Hydroxydecanoyl-[acyl-carrier protein] => trans-Dec-2-enoyl-[acp]. (3R)-3-Hydroxydecanoyl-[acyl-carrier protein] <=> trans-Dec-2-enoyl-[acp] + H2O (R04535, EC 4.2.1.59). Catalysed by 3-hydroxyacyl-[acyl-carrier-protein] dehydratase: Bcep1808_1914.
Step 16: trans-Dec-2-enoyl-[acp] => Decanoyl-[acp]. Decanoyl-[acp] + NAD+ <=> trans-Dec-2-enoyl-[acp] + NADH + H+ (R04961, EC 1.3.1.9). Catalysed by enoyl-[acyl-carrier protein] reductase I: Bcep1808_6177; enoyl-[acyl-carrier protein] reductase / trans-2-enoyl-CoA reductase (NAD+): Bcep1808_3641. Alternatively: Decanoyl-[acp] + NADP+ <=> trans-Dec-2-enoyl-[acp] + NADPH + H+ (R04962, EC 1.3.1.10). Catalysed by enoyl-[acyl-carrier protein] reductase I: Bcep1808_6177.
Step 17: Decanoyl-[acp] + Malonyl-[acyl-carrier protein] => 3-Oxododecanoyl-[acp]. Decanoyl-[acp] + Malonyl-[acyl-carrier protein] <=> 3-Oxododecanoyl-[acp] + CO2 + Acyl-carrier protein (R04963, EC 2.3.1.179, 2.3.1.41). Catalysed by 3-oxoacyl-[acyl-carrier-protein] synthase I: Bcep1808_2871, Bcep1808_5964, Bcep1808_5968; 3-oxoacyl-[acyl-carrier-protein] synthase II: Bcep1808_1044, Bcep1808_4002, Bcep1808_5967.
Step 18: 3-Oxododecanoyl-[acp] => (3R)-3-Hydroxydodecanoyl-[acyl-carrier protein]. (3R)-3-Hydroxydodecanoyl-[acyl-carrier protein] + NADP+ <=> 3-Oxododecanoyl-[acp] + NADPH + H+ (R04964, EC 1.1.1.100). Catalysed by 3-oxoacyl-[acyl-carrier protein] reductase: Bcep1808_1042, Bcep1808_1382, Bcep1808_2377, Bcep1808_2505, Bcep1808_2562, Bcep1808_2863, Bcep1808_5966.
Step 19: (3R)-3-Hydroxydodecanoyl-[acyl-carrier protein] => trans-Dodec-2-enoyl-[acp]. (3R)-3-Hydroxydodecanoyl-[acyl-carrier protein] <=> trans-Dodec-2-enoyl-[acp] + H2O (R04965, EC 4.2.1.59). Catalysed by 3-hydroxyacyl-[acyl-carrier-protein] dehydratase: Bcep1808_1914.
Step 20: trans-Dodec-2-enoyl-[acp] => Dodecanoyl-[acyl-carrier protein]. Dodecanoyl-[acyl-carrier protein] + NAD+ <=> trans-Dodec-2-enoyl-[acp] + NADH + H+ (R04724, EC 1.3.1.9). Catalysed by enoyl-[acyl-carrier protein] reductase I: Bcep1808_6177; enoyl-[acyl-carrier protein] reductase / trans-2-enoyl-CoA reductase (NAD+): Bcep1808_3641. Alternatively: Dodecanoyl-[acyl-carrier protein] + NADP+ <=> trans-Dodec-2-enoyl-[acp] + NADPH + H+ (R04725, EC 1.3.1.10). Catalysed by enoyl-[acyl-carrier protein] reductase I: Bcep1808_6177.
Step 21: Dodecanoyl-[acyl-carrier protein] + Malonyl-[acyl-carrier protein] => 3-Oxotetradecanoyl-[acp]. Dodecanoyl-[acyl-carrier protein] + Malonyl-[acyl-carrier protein] <=> 3-Oxotetradecanoyl-[acp] + CO2 + Acyl-carrier protein (R04726, EC 2.3.1.179, 2.3.1.41). Catalysed by 3-oxoacyl-[acyl-carrier-protein] synthase I: Bcep1808_2871, Bcep1808_5964, Bcep1808_5968; 3-oxoacyl-[acyl-carrier-protein] synthase II: Bcep1808_1044, Bcep1808_4002, Bcep1808_5967.
Step 22: 3-Oxotetradecanoyl-[acp] => (3R)-3-Hydroxytetradecanoyl-[acyl-carrier protein]. (3R)-3-Hydroxytetradecanoyl-[acyl-carrier protein] + NADP+ <=> 3-Oxotetradecanoyl-[acp] + NADPH + H+ (R04566, EC 1.1.1.100). Catalysed by 3-oxoacyl-[acyl-carrier protein] reductase: Bcep1808_1042, Bcep1808_1382, Bcep1808_2377, Bcep1808_2505, Bcep1808_2562, Bcep1808_2863, Bcep1808_5966.
Step 23: (3R)-3-Hydroxytetradecanoyl-[acyl-carrier protein] => trans-Tetradec-2-enoyl-[acp]. (3R)-3-Hydroxytetradecanoyl-[acyl-carrier protein] <=> trans-Tetradec-2-enoyl-[acp] + H2O (R04568, EC 4.2.1.59). Catalysed by 3-hydroxyacyl-[acyl-carrier-protein] dehydratase: Bcep1808_1914.
Step 24: trans-Tetradec-2-enoyl-[acp] => Tetradecanoyl-[acp]. Tetradecanoyl-[acp] + NAD+ <=> trans-Tetradec-2-enoyl-[acp] + NADH + H+ (R04966, EC 1.3.1.9). Catalysed by enoyl-[acyl-carrier protein] reductase I: Bcep1808_6177; enoyl-[acyl-carrier protein] reductase / trans-2-enoyl-CoA reductase (NAD+): Bcep1808_3641. Alternatively: Tetradecanoyl-[acp] + NADP+ <=> trans-Tetradec-2-enoyl-[acp] + NADPH + H+ (R04967, EC 1.3.1.10). Catalysed by enoyl-[acyl-carrier protein] reductase I: Bcep1808_6177.
Step 25: Tetradecanoyl-[acp] + Malonyl-[acyl-carrier protein] => 3-Oxohexadecanoyl-[acp]. Tetradecanoyl-[acp] + Malonyl-[acyl-carrier protein] <=> 3-Oxohexadecanoyl-[acp] + CO2 + Acyl-carrier protein (R04968, EC 2.3.1.179, 2.3.1.41). Catalysed by 3-oxoacyl-[acyl-carrier-protein] synthase I: Bcep1808_2871, Bcep1808_5964, Bcep1808_5968; 3-oxoacyl-[acyl-carrier-protein] synthase II: Bcep1808_1044, Bcep1808_4002, Bcep1808_5967.
Step 26: 3-Oxohexadecanoyl-[acp] => (3R)-3-Hydroxypalmitoyl-[acyl-carrier protein]. (3R)-3-Hydroxypalmitoyl-[acyl-carrier protein] + NADP+ <=> 3-Oxohexadecanoyl-[acp] + NADPH + H+ (R04543, EC 1.1.1.100). Catalysed by 3-oxoacyl-[acyl-carrier protein] reductase: Bcep1808_1042, Bcep1808_1382, Bcep1808_2377, Bcep1808_2505, Bcep1808_2562, Bcep1808_2863, Bcep1808_5966.
Step 27: (3R)-3-Hydroxypalmitoyl-[acyl-carrier protein] => trans-Hexadec-2-enoyl-[acp]. (3R)-3-Hydroxypalmitoyl-[acyl-carrier protein] <=> trans-Hexadec-2-enoyl-[acp] + H2O (R04544, EC 4.2.1.59). Catalysed by 3-hydroxyacyl-[acyl-carrier-protein] dehydratase: Bcep1808_1914.
Step 28: trans-Hexadec-2-enoyl-[acp] => Hexadecanoyl-[acp]. Hexadecanoyl-[acp] + NAD+ <=> trans-Hexadec-2-enoyl-[acp] + NADH + H+ (R04969, EC 1.3.1.9). Catalysed by enoyl-[acyl-carrier protein] reductase I: Bcep1808_6177; enoyl-[acyl-carrier protein] reductase / trans-2-enoyl-CoA reductase (NAD+): Bcep1808_3641. Alternatively: Hexadecanoyl-[acp] + NADP+ <=> trans-Hexadec-2-enoyl-[acp] + NADPH + H+ (R04970, EC 1.3.1.10). Catalysed by enoyl-[acyl-carrier protein] reductase I: Bcep1808_6177.

## Reaction sequence 2
Step 1: Palmitoyl-CoA => trans-Hexadec-2-enoyl-CoA. Palmitoyl-CoA + FAD <=> trans-Hexadec-2-enoyl-CoA + FADH2 (R01279, EC 1.3.8.7). Catalysed by acyl-CoA dehydrogenase: Bcep1808_3880, Bcep1808_4782, Bcep1808_5764.
Step 2: trans-Hexadec-2-enoyl-CoA <=> (S)-3-Hydroxyhexadecanoyl-CoA. (S)-3-Hydroxyhexadecanoyl-CoA <=> trans-Hexadec-2-enoyl-CoA + H2O (R04738, EC 4.2.1.17). Catalysed by enoyl-CoA hydratase: Bcep1808_0521.
Step 3: (S)-3-Hydroxyhexadecanoyl-CoA <=> 3-Oxopalmitoyl-CoA. (S)-3-Hydroxyhexadecanoyl-CoA + NAD+ <=> 3-Oxopalmitoyl-CoA + NADH + H+ (R04737, EC 1.1.1.35). Catalysed by 3-hydroxyacyl-CoA dehydrogenase: Bcep1808_1838, Bcep1808_2826, Bcep1808_2976.
Step 4: 3-Oxopalmitoyl-CoA <=> Tetradecanoyl-CoA + Acetyl-CoA. Tetradecanoyl-CoA + Acetyl-CoA <=> CoA + 3-Oxopalmitoyl-CoA (R03991, EC 2.3.1.16). Catalysed by acetyl-CoA acyltransferase: Bcep1808_2825.
Step 5: Tetradecanoyl-CoA => trans-Tetradec-2-enoyl-CoA. Tetradecanoyl-CoA + FAD <=> trans-Tetradec-2-enoyl-CoA + FADH2 (R03990, EC 1.3.8.7). Catalysed by acyl-CoA dehydrogenase: Bcep1808_3880, Bcep1808_4782, Bcep1808_5764.
Step 6: trans-Tetradec-2-enoyl-CoA <=> (S)-3-Hydroxytetradecanoyl-CoA. (S)-3-Hydroxytetradecanoyl-CoA <=> trans-Tetradec-2-enoyl-CoA + H2O (R04740, EC 4.2.1.17). Catalysed by enoyl-CoA hydratase: Bcep1808_0521.
Step 7: (S)-3-Hydroxytetradecanoyl-CoA <=> 3-Oxotetradecanoyl-CoA. (S)-3-Hydroxytetradecanoyl-CoA + NAD+ <=> 3-Oxotetradecanoyl-CoA + NADH (R04739, EC 1.1.1.35). Catalysed by 3-hydroxyacyl-CoA dehydrogenase: Bcep1808_1838, Bcep1808_2826, Bcep1808_2976.
Step 8: 3-Oxotetradecanoyl-CoA <=> Lauroyl-CoA + Acetyl-CoA. Lauroyl-CoA + Acetyl-CoA <=> CoA + 3-Oxotetradecanoyl-CoA (R03858, EC 2.3.1.16). Catalysed by acetyl-CoA acyltransferase: Bcep1808_2825.
Step 9: Lauroyl-CoA => 2-trans-Dodecenoyl-CoA. Lauroyl-CoA + FAD <=> 2-trans-Dodecenoyl-CoA + FADH2 (R03857, EC 1.3.8.7). Catalysed by acyl-CoA dehydrogenase: Bcep1808_3880, Bcep1808_4782, Bcep1808_5764.
Step 10: 2-trans-Dodecenoyl-CoA <=> (S)-3-Hydroxydodecanoyl-CoA. (S)-3-Hydroxydodecanoyl-CoA <=> 2-trans-Dodecenoyl-CoA + H2O (R04170, EC 4.2.1.17). Catalysed by enoyl-CoA hydratase: Bcep1808_0521.
Step 11: (S)-3-Hydroxydodecanoyl-CoA <=> 3-Oxododecanoyl-CoA. (S)-3-Hydroxydodecanoyl-CoA + NAD+ <=> 3-Oxododecanoyl-CoA + NADH + H+ (R04741, EC 1.1.1.35). Catalysed by 3-hydroxyacyl-CoA dehydrogenase: Bcep1808_1838, Bcep1808_2826, Bcep1808_2976.
Step 12: 3-Oxododecanoyl-CoA <=> Decanoyl-CoA + Acetyl-CoA. Decanoyl-CoA + Acetyl-CoA <=> CoA + 3-Oxododecanoyl-CoA (R04742, EC 2.3.1.16). Catalysed by acetyl-CoA acyltransferase: Bcep1808_2825.
Step 13: Decanoyl-CoA => trans-Dec-2-enoyl-CoA. Decanoyl-CoA + FAD <=> trans-Dec-2-enoyl-CoA + FADH2 (R04754, EC 1.3.8.7). Catalysed by acyl-CoA dehydrogenase: Bcep1808_3880, Bcep1808_4782, Bcep1808_5764.
Step 14: trans-Dec-2-enoyl-CoA <=> (S)-Hydroxydecanoyl-CoA. (S)-Hydroxydecanoyl-CoA <=> trans-Dec-2-enoyl-CoA + H2O (R04744, EC 4.2.1.17). Catalysed by enoyl-CoA hydratase: Bcep1808_0521.
Step 15: (S)-Hydroxydecanoyl-CoA <=> 3-Oxodecanoyl-CoA. (S)-Hydroxydecanoyl-CoA + NAD+ <=> 3-Oxodecanoyl-CoA + NADH + H+ (R04743, EC 1.1.1.35). Catalysed by 3-hydroxyacyl-CoA dehydrogenase: Bcep1808_1838, Bcep1808_2826, Bcep1808_2976.
Step 16: 3-Oxodecanoyl-CoA <=> Octanoyl-CoA + Acetyl-CoA. Octanoyl-CoA + Acetyl-CoA <=> CoA + 3-Oxodecanoyl-CoA (R03778, EC 2.3.1.16). Catalysed by acetyl-CoA acyltransferase: Bcep1808_2825.
Step 17: Octanoyl-CoA => trans-Oct-2-enoyl-CoA. Octanoyl-CoA + FAD <=> trans-Oct-2-enoyl-CoA + FADH2 (R03777, EC 1.3.8.7). Catalysed by acyl-CoA dehydrogenase: Bcep1808_3880, Bcep1808_4782, Bcep1808_5764.
Step 18: trans-Oct-2-enoyl-CoA <=> (S)-3-Hydroxyoctanoyl-CoA. (S)-3-Hydroxyoctanoyl-CoA <=> trans-Oct-2-enoyl-CoA + H2O (R04746, EC 4.2.1.17). Catalysed by enoyl-CoA hydratase: Bcep1808_0521.
Step 19: (S)-3-Hydroxyoctanoyl-CoA <=> 3-Oxooctanoyl-CoA. (S)-3-Hydroxyoctanoyl-CoA + NAD+ <=> 3-Oxooctanoyl-CoA + NADH + H+ (R04745, EC 1.1.1.35). Catalysed by 3-hydroxyacyl-CoA dehydrogenase: Bcep1808_1838, Bcep1808_2826, Bcep1808_2976.
Step 20: 3-Oxooctanoyl-CoA <=> Hexanoyl-CoA + Acetyl-CoA. Hexanoyl-CoA + Acetyl-CoA <=> CoA + 3-Oxooctanoyl-CoA (R04747, EC 2.3.1.16). Catalysed by acetyl-CoA acyltransferase: Bcep1808_2825.
Step 21: Hexanoyl-CoA => trans-Hex-2-enoyl-CoA. Hexanoyl-CoA + FAD <=> trans-Hex-2-enoyl-CoA + FADH2 (R04751, EC 1.3.8.7). Catalysed by acyl-CoA dehydrogenase: Bcep1808_3880, Bcep1808_4782, Bcep1808_5764.
Step 22: trans-Hex-2-enoyl-CoA <=> (S)-Hydroxyhexanoyl-CoA. (S)-Hydroxyhexanoyl-CoA <=> trans-Hex-2-enoyl-CoA + H2O (R04749, EC 4.2.1.17). Catalysed by enoyl-CoA hydratase: Bcep1808_0521.
Step 23: (S)-Hydroxyhexanoyl-CoA <=> 3-Oxohexanoyl-CoA. (S)-Hydroxyhexanoyl-CoA + NAD+ <=> 3-Oxohexanoyl-CoA + NADH + H+ (R04748, EC 1.1.1.35). Catalysed by 3-hydroxyacyl-CoA dehydrogenase: Bcep1808_1838, Bcep1808_2826, Bcep1808_2976.
Step 24: 3-Oxohexanoyl-CoA <=> Butanoyl-CoA + Acetyl-CoA. Acetyl-CoA + Butanoyl-CoA <=> CoA + 3-Oxohexanoyl-CoA (R01177, EC 2.3.1.16, 2.3.1.9). Catalysed by acetyl-CoA C-acetyltransferase: Bcep1808_1717, Bcep1808_1836, Bcep1808_2877, Bcep1808_4015, Bcep1808_5507, Bcep1808_5644; acetyl-CoA acyltransferase: Bcep1808_2825.
Step 25: Butanoyl-CoA <=> Crotonoyl-CoA. Butanoyl-CoA + FAD <=> FADH2 + Crotonoyl-CoA (R01175, EC 1.3.8.7). Catalysed by acyl-CoA dehydrogenase: Bcep1808_3880, Bcep1808_4782, Bcep1808_5764.
Step 26: Crotonoyl-CoA <=> (S)-3-Hydroxybutanoyl-CoA. (S)-3-Hydroxybutanoyl-CoA <=> Crotonoyl-CoA + H2O (R03026, EC 4.2.1.17). Catalysed by enoyl-CoA hydratase: Bcep1808_0521.
Step 27: (S)-3-Hydroxybutanoyl-CoA <=> Acetoacetyl-CoA. (S)-3-Hydroxybutanoyl-CoA + NAD+ <=> Acetoacetyl-CoA + NADH + H+ (R01975, EC 1.1.1.35). Catalysed by 3-hydroxyacyl-CoA dehydrogenase: Bcep1808_1838, Bcep1808_2826, Bcep1808_2976.
Step 28: Acetoacetyl-CoA <=> Acetyl-CoA. 2 Acetyl-CoA <=> CoA + Acetoacetyl-CoA (R00238, EC 2.3.1.16, 2.3.1.9). Catalysed by acetyl-CoA C-acetyltransferase: Bcep1808_1717, Bcep1808_1836, Bcep1808_2877, Bcep1808_4015, Bcep1808_5507, Bcep1808_5644; acetyl-CoA acyltransferase: Bcep1808_2825.

## Reaction sequence 3 (genes listed for only part of it)
Step 1: Acetyl-CoA => Malonyl-CoA. ATP + Acetyl-CoA + HCO3- <=> ADP + Orthophosphate + Malonyl-CoA (R00742, EC 6.4.1.2). Catalysed by acetyl-CoA carboxylase, biotin carboxylase subunit: Bcep1808_0579, Bcep1808_3857; acetyl-CoA carboxylase carboxyl transferase subunit alpha: Bcep1808_1978; acetyl-CoA carboxylase carboxyl transferase subunit beta: Bcep1808_4465; acetyl-CoA carboxylase biotin carboxyl carrier protein: Bcep1808_0580, Bcep1808_3858.
Step 2: Malonyl-CoA => Malonyl-[acyl-carrier protein]. Malonyl-CoA + Acyl-carrier protein <=> CoA + Malonyl-[acyl-carrier protein] (R01626, EC 2.3.1.39). Catalysed by [acyl-carrier-protein] S-malonyltransferase: Bcep1808_1041, Bcep1808_1229.
Step 3: From the substrate of step 1: Acetyl-CoA => Acetyl-[acyl-carrier protein]. Reaction R01624. No gene is listed for this step.
Step 4: Acetyl-[acyl-carrier protein] + Malonyl-[acyl-carrier protein] => Acetoacetyl-[acp]. Reaction R04355 (Bcep1808_2871, Bcep1808_5964, Bcep1808_5968, Bcep1808_1044, Bcep1808_4002, Bcep1808_5967), as in step 1 of reaction sequence 1.
* Alternative to steps 3-4: Acetyl-CoA + Malonyl-[acyl-carrier protein] => Acetoacetyl-[acp]. Acetyl-CoA + Malonyl-[acyl-carrier protein] <=> Acetoacetyl-[acp] + CoA + CO2 (R10707, EC 2.3.1.180). Catalysed by 3-oxoacyl-[acyl-carrier-protein] synthase III: Bcep1808_1040, Bcep1808_5761, Bcep1808_5762.

## Further reactions
* Hexadecanoic acid => Palmitoyl-CoA. ATP + Hexadecanoic acid + CoA <=> AMP + Palmitoyl-CoA + Diphosphate (R01280, EC 6.2.1.3). Catalysed by long-chain-fatty-acid---CoA ligase: Bcep1808_0523, Bcep1808_1500, Bcep1808_2651, Bcep1808_5408, Bcep1808_5414, Bcep1808_5638.
* Hexadecanoyl-[acp] => 3-Oxostearoyl-[acp]. Hexadecanoyl-[acp] + Malonyl-[acyl-carrier protein] <=> 3-Oxostearoyl-[acp] + Acyl-carrier protein + CO2 (R07762, EC 2.3.1.179, 2.3.1.41). Catalysed by 3-oxoacyl-[acyl-carrier-protein] synthase I: Bcep1808_2871, Bcep1808_5964, Bcep1808_5968; 3-oxoacyl-[acyl-carrier-protein] synthase II: Bcep1808_1044, Bcep1808_4002, Bcep1808_5967.
* 3-Oxostearoyl-[acp] => (3R)-3-Hydroxyoctadecanoyl-[acyl-carrier protein]. 3-Oxostearoyl-[acp] + NADPH + H+ <=> (3R)-3-Hydroxyoctadecanoyl-[acyl-carrier protein] + NADP+ (R07763, EC 1.1.1.100). Catalysed by 3-oxoacyl-[acyl-carrier protein] reductase: Bcep1808_1042, Bcep1808_1382, Bcep1808_2377, Bcep1808_2505, Bcep1808_2562, Bcep1808_2863, Bcep1808_5966.
* (3R)-3-Hydroxyoctadecanoyl-[acyl-carrier protein] => (2E)-Octadecenoyl-[acp]. (3R)-3-Hydroxyoctadecanoyl-[acyl-carrier protein] <=> (2E)-Octadecenoyl-[acp] + H2O (R07764, EC 2.3.1.-, 4.2.1.-). Catalysed by 3-hydroxyacyl-[acyl-carrier-protein] dehydratase: Bcep1808_1914.
* (2E)-Octadecenoyl-[acp] => Octadecanoyl-[acyl-carrier protein]. (2E)-Octadecenoyl-[acp] + NADH + H+ <=> Octadecanoyl-[acyl-carrier protein] + NAD+ (R07765, EC 1.3.1.9). Catalysed by enoyl-[acyl-carrier protein] reductase I: Bcep1808_6177.
* Links Stearoyl-CoA and Oleoyl-CoA. Stearoyl-CoA + 2 Ferrocytochrome b5 + Oxygen + 2 H+ <=> Oleoyl-CoA + 2 Ferricytochrome b5 + 2 H2O (R02222, EC 1.14.19.1). Catalysed by stearoyl-CoA desaturase (Delta-9 desaturase): Bcep1808_2585, Bcep1808_4009, Bcep1808_4010.

The pathway described above: Fatty acid metabolism - Burkholderia vietnamiensis G4
KEGG pathway bvi01212
Class: Pathway map

## Modules complete in this genome
* beta-Oxidation, acyl-CoA synthesis (M00086)
* Fatty acid biosynthesis, initiation (M00082)
* Fatty acid biosynthesis, elongation (M00083)
* beta-Oxidation (M00087)
